CP043320 (sDiegoMart/coralme): Murein Recycling
Organism: an organism or community that the file does not name
24 reactions and 11 genes.
The model file names no subsystems; reactions are grouped by the subsystem or pathway that their identifiers have in BiGG, VMH, KEGG or MetaCyc, so a group may be only a fragment of its pathway.

- H2O + Two disacharide linked murein units, tripeptide crosslinked tetrapeptide (A2pm->D-ala) (middle of chain) → Two linked disacharide tetrapeptide and tripeptide murein units (uncrosslinked, middle of chain) in the periplasm. Murein D,D-endopeptidase (murein3px4p) (periplasm) (EC 3.4.16.4, 3.4.21.-), encoded by G_PA14_53020. MetaNetX MNXR101435.
- Two linked disacharide tetrapeptide and tripeptide murein units (uncrosslinked, middle of chain) → N-Acetyl-D-glucosamine(anhydrous)N-Acetylmuramyl-tripeptide + N-Acetyl-D-glucosamine(anhydrous)N-Acetylmuramyl-tetrapeptide in the periplasm. Murein lytic transglycosylase (murein4p3p) (periplasm) (EC 3.2.1.-), encoded by G_PA14_15720. MetaNetX MNXR143246.
- H2O + N-Acetyl-D-glucosamine(anhydrous)N-Acetylmuramyl-tripeptide → L-alanine-D-glutamate-meso-2,6-diaminoheptanedioate + N-Acetyl-D-glucosamine(anhydrous)N-Acetylmuramic acid in the periplasm. N-Acetyl-D-glucosamine(anhydrous)N-Acetylmuramyl-tripeptide amidase (periplasm) (EC 3.5.1.28), encoded by G_PA14_65370. MetaNetX MNXR95543.
- ATP [cytosol] + H2O [cytosol] + L-alanine-D-glutamate-meso-2,6-diaminoheptanedioate [periplasm] → ADP [cytosol] + Phosphate [cytosol] + H+ [cytosol] + L-alanine-D-glutamate-meso-2,6-diaminoheptanedioate [cytosol]. Tripeptide (LalaDgluMdap) transport via ABC system (periplasm), encoded by G_PA14_41130 or G_PA14_41140 or G_PA14_41150 or G_PA14_41160. MetaNetX MNXR94970.
- ATP + L-alanine-D-glutamate-meso-2,6-diaminoheptanedioate + UDP-N-acetylmuramate → ADP + Phosphate + H+ + UDP-N-acetylmuramoyl-L-alanyl-D-gamma-glutamyl-meso-2,6-diaminopimelate in the cytosol. UDP-N-acetylmuramate:L-alanyl-gamma-D-glutamyl-meso-diaminopimelate ligase (EC 6.3.2.-), encoded by G_PA14_11845. MetaNetX MNXR143440.
- H+ [periplasm] + N-Acetyl-D-glucosamine(anhydrous)N-Acetylmuramic acid [periplasm] → H+ [cytosol] + N-Acetyl-D-glucosamine(anhydrous)N-Acetylmuramic acid [cytosol]. GlcNAc-anhMurNAc transport in via proton symport (periplasm), encoded by G_PA14_57100. MetaNetX MNXR95555.
- H2O + N-Acetyl-D-glucosamine(anhydrous)N-Acetylmuramic acid → N-Acetyl-D-glucosamine + 1,6-anhydrous-N-Acetylmuramate in the cytosol. N-Acetyl-D-glucosamine(anhydrous)N-Acetylmuramyl beta -1,4-N-acetylglucosaminidase (EC 3.2.1.52), encoded by G_PA14_25195. MetaNetX MNXR95550.
- H+ [periplasm] + N-Acetyl-D-glucosamine(anhydrous)N-Acetylmuramyl-tripeptide [periplasm] → H+ [cytosol] + N-Acetyl-D-glucosamine(anhydrous)N-Acetylmuramyl-tripeptide [cytosol]. GlcNAc-anhMurNAc tripeptide transport in via proton symport (periplasm), encoded by G_PA14_57100. MetaNetX MNXR95545.
- H2O + N-Acetyl-D-glucosamine(anhydrous)N-Acetylmuramyl-tripeptide → L-alanine-D-glutamate-meso-2,6-diaminoheptanedioate + N-Acetyl-D-glucosamine(anhydrous)N-Acetylmuramic acid in the cytosol. N-Acetyl-D-glucosamine(anhydrous)N-Acetylmuramyl-tripeptide amidase, encoded by G_PA14_58670. MetaNetX MNXR95543.
- H2O + N-Acetyl-D-glucosamine(anhydrous)N-Acetylmuramyl-tripeptide → N-Acetyl-D-glucosamine + 1,6-anhydrous-N-Acetylmuramyl-tripeptide in the cytosol. N-Acetyl-D-glucosamine(anhydrous)N-Acetylmuramyl-tripeptide beta -1,4-N-acetylglucosaminidase (EC 3.2.1.52), encoded by G_PA14_25195. MetaNetX MNXR95544.
- H2O + 1,6-anhydrous-N-Acetylmuramyl-tripeptide → L-alanine-D-glutamate-meso-2,6-diaminoheptanedioate + 1,6-anhydrous-N-Acetylmuramate in the cytosol. Anhydrous-N-Acetylmuramyl-tripeptide amidase, encoded by G_PA14_58670. MetaNetX MNXR95792.
- H2O + N-Acetyl-D-glucosamine(anhydrous)N-Acetylmuramyl-tetrapeptide → L-alanine-D-glutamate-meso-2,6-diaminoheptanedioate-D-alanine + N-Acetyl-D-glucosamine(anhydrous)N-Acetylmuramic acid in the periplasm. N-Acetyl-D-glucosamine(anhydrous)N-Acetylmuramyl-tetrapeptide amidase (periplasm) (EC 3.5.1.28), encoded by G_PA14_65370. MetaNetX MNXR95546.
- ATP [cytosol] + H2O [cytosol] + L-alanine-D-glutamate-meso-2,6-diaminoheptanedioate-D-alanine [periplasm] → ADP [cytosol] + Phosphate [cytosol] + H+ [cytosol] + L-alanine-D-glutamate-meso-2,6-diaminoheptanedioate-D-alanine [cytosol]. Tetrapeptide (LalaDgluMdapDala) transport via ABC system (periplasm), encoded by G_PA14_41130 or G_PA14_41140 or G_PA14_41150 or G_PA14_41160. MetaNetX MNXR95050.
- ATP + L-alanine-D-glutamate-meso-2,6-diaminoheptanedioate-D-alanine + UDP-N-acetylmuramate → ADP + Phosphate + H+ + UDP-N-acetylmuramoyl-L-alanyl-D-gamma-glutamyl-meso-2,6-diaminopimelate-D-alanine in the cytosol. UDP-N-acetylmuramate:L-alanyl-gamma-D-glutamyl-meso-diaminopimelate-D-alanine ligase (EC 6.3.2.-), encoded by G_PA14_11845. MetaNetX MNXR143441.
- H+ [periplasm] + N-Acetyl-D-glucosamine(anhydrous)N-Acetylmuramyl-tetrapeptide [periplasm] → H+ [cytosol] + N-Acetyl-D-glucosamine(anhydrous)N-Acetylmuramyl-tetrapeptide [cytosol]. GlcNAc-anhMurNAc tetrapeptide transport in via proton symport (periplasm), encoded by G_PA14_57100. MetaNetX MNXR95549.
- H2O + N-Acetyl-D-glucosamine(anhydrous)N-Acetylmuramyl-tetrapeptide → L-alanine-D-glutamate-meso-2,6-diaminoheptanedioate-D-alanine + N-Acetyl-D-glucosamine(anhydrous)N-Acetylmuramic acid in the cytosol. N-Acetyl-D-glucosamine(anhydrous)N-Acetylmuramyl-tetrapeptide amidase, encoded by G_PA14_58670. MetaNetX MNXR95546.
- H2O + N-Acetyl-D-glucosamine(anhydrous)N-Acetylmuramyl-tetrapeptide → N-Acetyl-D-glucosamine + 1,6-anhydrous-N-Acetylmuramyl-tetrapeptide in the cytosol. N-Acetyl-D-glucosamine(anhydrous)N-Acetylmuramyl-tetrapeptide beta -1,4-N-acetylglucosaminidase (EC 3.2.1.52), encoded by G_PA14_25195. MetaNetX MNXR95548.
- H2O + 1,6-anhydrous-N-Acetylmuramyl-tetrapeptide → L-alanine-D-glutamate-meso-2,6-diaminoheptanedioate-D-alanine + 1,6-anhydrous-N-Acetylmuramate in the cytosol. Anhydrous-N-Acetylmuramyl-tetrapeptide amidase, encoded by G_PA14_58670. MetaNetX MNXR95793.
- H2O + Two disacharide linked murein units, pentapeptide crosslinked tetrapeptide (A2pm->D-ala) (middle of chain) → Two linked disacharide pentapeptide and tetrapeptide murein units (uncrosslinked, middle of chain) in the periplasm. Murein D,D-endopeptidase (murein5px4p) (periplasm) (EC 3.4.16.4, 3.4.21.-), encoded by G_PA14_53020. MetaNetX MNXR101436.
- H2O + Three disacharide linked murein units (tetrapeptide crosslinked tetrapeptide (A2pm->D-ala) & tetrapeptide corsslinked tetrapeptide (A2pm->D-ala)) (middle of chain) → Three disacharide linked murein units (tetrapeptide crosslinked tetrapeptide (A2pm->D-ala), one uncrosslinked tetrapaptide) (middle of chain) in the periplasm. Murein D,D-endopeptidase (murein4px4px4p) (periplasm) (EC 3.4.16.4, 3.4.21.-), encoded by G_PA14_53020. MetaNetX MNXR143211.
- Three disacharide linked murein units (tetrapeptide crosslinked tetrapeptide (A2pm->D-ala), one uncrosslinked tetrapaptide) (middle of chain) → N-Acetyl-D-glucosamine(anhydrous)N-Acetylmuramyl-tetrapeptide + Two disacharide linked murein units, tetrapeptide corsslinked tetrapeptide (A2pm->D-ala) (middle of chain) in the periplasm. Murein lytic transglycosylase (murein4px4p4p) (periplasm) (EC 3.2.1.-), encoded by G_PA14_15720. MetaNetX MNXR143248.
- H2O + Two disacharide linked murein units, tetrapeptide corsslinked tetrapeptide (A2pm->D-ala) (middle of chain) → Two linked disacharide tetrapeptide murein units (uncrosslinked, middle of chain) in the periplasm. Murein D,D-endopeptidase (murein4px4p) (periplasm) (EC 3.4.16.4, 3.4.21.-), encoded by G_PA14_53020. MetaNetX MNXR143210.
- Two linked disacharide tetrapeptide murein units (uncrosslinked, middle of chain) → 2 N-Acetyl-D-glucosamine(anhydrous)N-Acetylmuramyl-tetrapeptide in the periplasm. Murein lytic transglycosylase (murein4p4p) (periplasm) (EC 3.2.1.-), encoded by G_PA14_15720. MetaNetX MNXR143245.
- Two linked disacharide tripeptide murein units (uncrosslinked, middle of chain) → 2 N-Acetyl-D-glucosamine(anhydrous)N-Acetylmuramyl-tripeptide in the periplasm. Murein lytic transglycosylase (murein3p3p) (periplasm) (EC 3.2.1.-), encoded by G_PA14_15720. MetaNetX MNXR143247.